Transport, Inner Membrane in Klebsiella aerogenes KCTC 2190
Subsystem of KBase model GCF_000215745.1, a genome-scale metabolic model of Klebsiella aerogenes KCTC 2190. It holds 70 reactions and 148 genes.
The model file names no subsystems; reactions are grouped by the subsystem or pathway that their identifiers have in BiGG, VMH, KEGG or MetaCyc, so a group may be only a fragment of its pathway.

- H2O [cytosol] + ATP [cytosol] + Galactose [extracellular space] → ADP [cytosol] + Phosphate [cytosol] + H+ [cytosol] + Galactose [cytosol]. D-galactose transport via ABC system, encoded by EAE_23940 and EAE_23925.
- H+ [extracellular space] + Galactose [extracellular space] ⇌ H+ [cytosol] + Galactose [cytosol]. D-galactose transport in via proton symport, encoded by EAE_03095.
- H2O [cytosol] + ATP [cytosol] + Xylose [extracellular space] → ADP [cytosol] + Phosphate [cytosol] + H+ [cytosol] + Xylose [cytosol]. D-xylose transport via ABC system, encoded by EAE_06140 and EAE_06130 and EAE_06135.
- H+ [extracellular space] + Xylose [extracellular space] ⇌ H+ [cytosol] + Xylose [cytosol]. D-xylose transport in via proton symport, encoded by EAE_03095 or (EAE_06550 and EAE_20775).
- H+ [extracellular space] + L-Threonine [extracellular space] ⇌ H+ [cytosol] + L-Threonine [cytosol]. THRt2, encoded by EAE_22045.
- H2O [cytosol] + ATP [cytosol] + Cbl [extracellular space] → ADP [cytosol] + Phosphate [cytosol] + H+ [cytosol] + Cbl [cytosol]. Cob(1)alamin transport via ABC system (EC 3.6.3.33), encoded by EAE_17030 and EAE_17045 and EAE_11590 and EAE_07685.
- L-Lysine [extracellular space] + H+ [extracellular space] + Cadaverine [cytosol] ⇌ L-Lysine [cytosol] + H+ [cytosol] + Cadaverine [extracellular space]. Lysine/Cadaverine antiporter, encoded by EAE_13245.
- Phosphoenolpyruvate [cytosol] + GLUM [extracellular space] ⇌ Pyruvate [cytosol] + D-Glucosamine phosphate [cytosol]. D-glucosamine transport via PEP:Pyr PTS, encoded by EAE_00370.
- Phosphoenolpyruvate [cytosol] + D-Fructose [extracellular space] ⇌ Pyruvate [cytosol] + D-fructose-1-phosphate [cytosol]. D-fructose transport via PEP:Pyr PTS, encoded by EAE_24015 and EAE_20800 and EAE_00370 and EAE_20795 and EAE_24025.
- Phosphoenolpyruvate [cytosol] + D-Mannitol [extracellular space] ⇌ Pyruvate [cytosol] + D-mannitol-1-phosphate [cytosol]. mannitol transport via PEP:Pyr PTS, encoded by EAE_06200 and EAE_00370.
- Phosphoenolpyruvate [cytosol] + Maltose [extracellular space] ⇌ Pyruvate [cytosol] + maltose-6-phosphate [cytosol]. maltose transport via PEP:Pyr PTS, encoded by (EAE_08400 and EAE_20770 and EAE_06805 and EAE_18945 and EAE_07110) or (EAE_06945 and EAE_00370 and EAE_06530 and EAE_18025).
- Phosphoenolpyruvate [cytosol] + Sucrose [extracellular space] ⇌ Pyruvate [cytosol] + 6-Phosphosucrose [cytosol]. sucrose transport via PEP:Pyr PTS, encoded by EAE_15495 and EAE_00370.
- Phosphoenolpyruvate [cytosol] + Dulcose [extracellular space] ⇌ Pyruvate [cytosol] + Galactitol 1-phosphate [cytosol]. Galactitol transport via PEP:Pyr PTS, encoded by EAE_00370.
- Phosphoenolpyruvate [cytosol] + N-Acetyl-D-glucosamine [extracellular space] ⇌ Pyruvate [cytosol] + N-Acetyl-D-glucosamine 6-phosphate [cytosol]. N-Acetyl-D-glucosamine transport via PEP:Pyr PTS, encoded by EAE_00370 and EAE_13995.
- Phosphoenolpyruvate [cytosol] + Ursin [extracellular space] ⇌ Pyruvate [cytosol] + Arbutin-6P [cytosol]. arbutin transport via PEP:Pyr PTS, encoded by EAE_00370 and EAE_23860.
- Phosphoenolpyruvate [cytosol] + Sorbitol [extracellular space] ⇌ Pyruvate [cytosol] + Sorbitol 6-phosphate [cytosol]. D-sorbitol transport via PEP:Pyr PTS, encoded by EAE_01555 and EAE_01560 and EAE_00370 and EAE_01565.
- Phosphoenolpyruvate [cytosol] + D-Mannose [extracellular space] ⇌ Pyruvate [cytosol] + D-mannose-6-phosphate [cytosol]. D-mannose transport via PEP:Pyr PTS, encoded by (EAE_22615 and EAE_10130) or (EAE_10135 and EAE_22610 and EAE_00370 and EAE_10145 and EAE_10140 and EAE_22605).
- D-Glucose [extracellular space] + Phosphoenolpyruvate [cytosol] ⇌ Pyruvate [cytosol] + D-glucose-6-phosphate [cytosol]. D-glucose transport via PEP:Pyr PTS, encoded by (EAE_00375 and EAE_16415) or (EAE_00375 and EAE_00370 and EAE_16415) or (EAE_06945 and EAE_06530 and EAE_18025).
- Phosphoenolpyruvate [cytosol] + TRHL [extracellular space] ⇌ Pyruvate [cytosol] + Trehalose 6-phosphate [cytosol]. trehalose transport via PEP:Pyr PTS, encoded by EAE_09695 and EAE_00370.
- H2O [cytosol] + ATP [cytosol] + Glycerol-3-phosphate [extracellular space] → ADP [cytosol] + Phosphate [cytosol] + H+ [cytosol] + Glycerol-3-phosphate [cytosol]. ATP phosphohydrolase (glycerol-3-phosphate-importing) (EC 3.6.3.20, 7.6.2.j), encoded by EAE_05460 or EAE_05475 or EAE_05465 or EAE_05470.
- L-Glutamate [extracellular space] + Na+ [extracellular space] ⇌ L-Glutamate [cytosol] + Na+ [cytosol]. Na+/glutamate symport, encoded by EAE_06515.
- Succinate [extracellular space] + 3 H+ [extracellular space] ⇌ Succinate [cytosol] + 3 H+ [cytosol]. Succintate transport via proton symport (3 H), encoded by EAE_09110 and EAE_08135.
- Succinate [extracellular space] + 2 H+ [extracellular space] ⇌ Succinate [cytosol] + 2 H+ [cytosol]. succinate transport via proton symport (2 H), encoded by EAE_05900.
- H2O [cytosol] + ATP [cytosol] + L-Leucine [extracellular space] → ADP [cytosol] + Phosphate [cytosol] + H+ [cytosol] + L-Leucine [cytosol]. nonpolar-amino-acid-transporting ATPase (EC 3.6.3.22), encoded by (EAE_19800 and EAE_05480) or (EAE_05515 and EAE_19820) or (EAE_05490 and EAE_19810) or (EAE_19805 and EAE_05485) or (EAE_05495 and EAE_19815) or EAE_05500.
- H+ [extracellular space] + L-Arabinose [extracellular space] ⇌ H+ [cytosol] + L-Arabinose [cytosol]. L-arabinose transport via proton symport, encoded by EAE_03095.
- H+ [extracellular space] + GLCN [extracellular space] ⇌ H+ [cytosol] + GLCN [cytosol]. D-gluconate transport via proton symport, reversible, encoded by EAE_05335.
- H2O [cytosol] + ATP [cytosol] + L-Methionine [extracellular space] → ADP [cytosol] + Phosphate [cytosol] + L-Methionine [cytosol] + H+ [cytosol]. nonpolar-amino-acid-transporting ATPase (EC 3.6.3.22), encoded by EAE_18760 and EAE_17990 and EAE_11785 and EAE_11790 and EAE_18750 and EAE_06695 and EAE_17035.
- H2O [cytosol] + ATP [cytosol] + L-Histidine [extracellular space] → ADP [cytosol] + Phosphate [cytosol] + H+ [cytosol] + L-Histidine [cytosol]. ATP phosphohydrolase (polar-amino-acid-importing) (EC 3.6.3.21), encoded by (EAE_24540 and EAE_13340) or EAE_24535 or EAE_24525 or EAE_24530.
- H2O [cytosol] + ATP [cytosol] + ethanesulfonate [extracellular space] → ADP [cytosol] + Phosphate [cytosol] + H+ [cytosol] + ethanesulfonate [cytosol]. ethanesulfonate transport via ABC system, encoded by EAE_15265 and EAE_17265 and EAE_17260 and EAE_15270 and EAE_15280.
- H2O [cytosol] + ATP [cytosol] + Taurine [extracellular space] → ADP [cytosol] + Phosphate [cytosol] + H+ [cytosol] + Taurine [cytosol]. ATP phosphohydrolase (taurine-importing) (EC 3.6.3.36, 3.A.1.17.-), encoded by (EAE_15265 and EAE_17265 and EAE_17260 and EAE_15270 and EAE_15280) or (EAE_17250 and EAE_17255) or EAE_12290 or EAE_12285 or EAE_12295.
- H+ [extracellular space] + 2-keto-3-deoxygluconate [extracellular space] ⇌ H+ [cytosol] + 2-keto-3-deoxygluconate [cytosol]. 2-dehydro-3-deoxy-D-gluconate transport via proton symport, reversible, encoded by EAE_13150.
- H2O [cytosol] + ATP [cytosol] + Spermidine [extracellular space] → ADP [cytosol] + Phosphate [cytosol] + H+ [cytosol] + Spermidine [cytosol]. spermidine transport via ABC system (EC 3.6.3.31), encoded by EAE_20135 and EAE_14890 and EAE_14880 and EAE_16525 and EAE_16535 and EAE_14885 and EAE_20140 and EAE_20145 and EAE_16520 and EAE_20150 and EAE_16530.
- PAN [extracellular space] + Na+ [extracellular space] ⇌ PAN [cytosol] + Na+ [cytosol]. Pantothenate sodium symporter, encoded by EAE_10430 and EAE_04710.
- H2O [cytosol] + ATP [cytosol] + D-Methionine [extracellular space] → ADP [cytosol] + Phosphate [cytosol] + H+ [cytosol] + D-Methionine [cytosol]. D-methionine transport via ABC system (EC 7.4.2.j), encoded by EAE_18760 and EAE_17990 and EAE_11785 and EAE_11790 and EAE_18750 and EAE_06695 and EAE_17035.
- L-Aspartate [extracellular space] + 3 H+ [extracellular space] ⇌ L-Aspartate [cytosol] + 3 H+ [cytosol]. L-asparate transport via proton symport (3 H), encoded by EAE_09110 and EAE_08135.
- L-Aspartate [extracellular space] + 2 H+ [extracellular space] ⇌ L-Aspartate [cytosol] + 2 H+ [cytosol]. Aspartate transport via proton symport (2 H), encoded by EAE_05900.
- H2O [cytosol] + ATP [cytosol] + L-Lysine [extracellular space] → ADP [cytosol] + Phosphate [cytosol] + L-Lysine [cytosol] + H+ [cytosol]. ATP phosphohydrolase (polar-amino-acid-importing) (EC 3.6.3.21), encoded by EAE_24545 and EAE_20250.
- H2O [cytosol] + ATP [cytosol] + Putrescine [extracellular space] → ADP [cytosol] + Phosphate [cytosol] + H+ [cytosol] + Putrescine [cytosol]. putrescine transport via ABC system (EC 3.6.3.31), encoded by EAE_20135 and EAE_14890 and EAE_14880 and EAE_16525 and EAE_16535 and EAE_14885 and EAE_20140 and EAE_20145 and EAE_16520 and EAE_20150 and EAE_16530.
- Ornithine [cytosol] + Putrescine [extracellular space] ⇌ Ornithine [extracellular space] + Putrescine [cytosol]. putrescine/ornithine antiporter, encoded by EAE_02490.
- H2O [cytosol] + ATP [cytosol] + Ornithine [extracellular space] → ADP [cytosol] + Phosphate [cytosol] + Ornithine [cytosol] + H+ [cytosol]. ornithine transport via ABC system (EC 3.6.3.21), encoded by EAE_24545 and EAE_20250.
- L-Arginine [extracellular space] + Ornithine [cytosol] ⇌ L-Arginine [cytosol] + Ornithine [extracellular space]. arginine/ornithine antiporter, encoded by EAE_18095.
- H+ [extracellular space] + Glucuronate [extracellular space] ⇌ H+ [cytosol] + Glucuronate [cytosol]. D-glucuronate transport via proton symport, reversible (EC 2.A.1.14.-), encoded by EAE_14700 and EAE_04005.
- H+ [extracellular space] + Phenylpropanoate [extracellular space] ⇌ H+ [cytosol] + Phenylpropanoate [cytosol]. 3-phenylpropionate transport via proton symport, reversible, encoded by EAE_00820.
- H2O [cytosol] + ATP [cytosol] + L-Arabinose [extracellular space] → ADP [cytosol] + Phosphate [cytosol] + H+ [cytosol] + L-Arabinose [cytosol]. L-arabinose transport via ABC system, encoded by (EAE_22960 and EAE_03165) or EAE_22955 or EAE_22950.
- H2O [cytosol] + ATP [cytosol] + Amylotriose [extracellular space] → ADP [cytosol] + Phosphate [cytosol] + H+ [cytosol] + Amylotriose [cytosol]. ATP phosphohydrolase (disaccharide-importing) (EC 3.6.3.18), encoded by (EAE_08400 and EAE_20770 and EAE_06805 and EAE_18945 and EAE_07110) or (EAE_08380 and EAE_08390 and EAE_08395 and EAE_08385).
- H+ [extracellular space] + D-Galacturonate [extracellular space] ⇌ H+ [cytosol] + D-Galacturonate [cytosol]. D-galacturonate transport via proton symport, reversible (EC 2.A.1.14.-), encoded by EAE_14700 and EAE_04005.
- 2 H+ [extracellular space] + Fumarate [extracellular space] ⇌ 2 H+ [cytosol] + Fumarate [cytosol]. Fumarate transport via proton symport (2 H), encoded by EAE_05900.
- H2O [cytosol] + ATP [cytosol] + L-Aspartate [extracellular space] → ADP [cytosol] + Phosphate [cytosol] + L-Aspartate [cytosol] + H+ [cytosol]. ATP phosphohydrolase (polar-amino-acid-importing) (EC 3.6.3.21), encoded by EAE_13915 and EAE_13930 and EAE_12255 and EAE_13920 and EAE_13925.
- H2O [cytosol] + ATP [cytosol] + Maltose [extracellular space] → ADP [cytosol] + Phosphate [cytosol] + H+ [cytosol] + Maltose [cytosol]. Maltose-ABC transport (EC 3.6.3.18, 3.6.3.19, 3.A.1.1.-), encoded by (EAE_08400 and EAE_20770 and EAE_06805 and EAE_18945 and EAE_07110) or EAE_08395 or (EAE_08380 and EAE_08390 and EAE_08385).
- H2O [cytosol] + ATP [cytosol] + L-Glutamate [extracellular space] → ADP [cytosol] + Phosphate [cytosol] + L-Glutamate [cytosol] + H+ [cytosol]. ATP phosphohydrolase (polar-amino-acid-importing) (EC 3.6.3.21), encoded by EAE_13915 and EAE_13930 and EAE_12255 and EAE_13920 and EAE_13925.
- H2O [cytosol] + ATP [cytosol] + Isethionate [extracellular space] → ADP [cytosol] + Phosphate [cytosol] + H+ [cytosol] + Isethionate [cytosol]. Isethionate transport via ABC system, encoded by EAE_17265 and EAE_15265 and EAE_17260 and EAE_15270 and EAE_15280.
- H2O [cytosol] + ATP [cytosol] + butanesulfonate [extracellular space] → ADP [cytosol] + Phosphate [cytosol] + H+ [cytosol] + butanesulfonate [cytosol]. butanesulfonate transport via ABC system, encoded by EAE_17265 and EAE_15265 and EAE_17260 and EAE_15270 and EAE_15280.
- H2O [cytosol] + ATP [cytosol] + BET [extracellular space] → ADP [cytosol] + Phosphate [cytosol] + H+ [cytosol] + BET [cytosol]. Glycine betaine transport via ABC system (EC 3.A.1.12.-), encoded by EAE_01435 or EAE_01445.
- H+ [extracellular space] + D-Mucic acid [extracellular space] ⇌ H+ [cytosol] + D-Mucic acid [cytosol]. D-galactarte transport via proton symport, reversible (EC 2.A.3.1.-), encoded by EAE_01995.
- 2 H+ [extracellular space] + L-Malate [extracellular space] ⇌ 2 H+ [cytosol] + L-Malate [cytosol]. Malate transport via proton symport (2 H), encoded by EAE_05900.
- Formate [extracellular space] + H+ [extracellular space] ⇌ Formate [cytosol] + H+ [cytosol]. formate transport in via proton symport, encoded by EAE_15125.
- H2O [cytosol] + ATP [cytosol] + L-Proline [extracellular space] → ADP [cytosol] + Phosphate [cytosol] + H+ [cytosol] + L-Proline [cytosol]. nonpolar-amino-acid-transporting ATPase (EC 3.6.3.22), encoded by EAE_01435 or EAE_01445.
- Mn2+ [extracellular space] + H+ [extracellular space] → Mn2+ [cytosol] + H+ [cytosol]. manganese transport in via proton symport (EC 2.A.55.-.-), encoded by EAE_00290.
- H2O [cytosol] + ATP [cytosol] + L-Arginine [extracellular space] → ADP [cytosol] + Phosphate [cytosol] + L-Arginine [cytosol] + H+ [cytosol]. ATP phosphohydrolase (polar-amino-acid-importing) (EC 3.6.3.21, 3.A.1.3.-), encoded by EAE_14925 or EAE_14915 or EAE_14935 or EAE_14920.
- H2O [cytosol] + ATP [cytosol] + D-Ribose [extracellular space] → ADP [cytosol] + Phosphate [cytosol] + H+ [cytosol] + D-Ribose [cytosol]. monosaccharide-transporting ATPase (EC 3.6.3.17), encoded by EAE_13705 and EAE_07245 and EAE_08665 and EAE_07260 and EAE_07250 and EAE_13565 and EAE_07255 and EAE_13700 and EAE_08670 and EAE_08660 and EAE_13560.
- H2O [cytosol] + ATP [cytosol] + Sulfoacetate [extracellular space] → ADP [cytosol] + Phosphate [cytosol] + H+ [cytosol] + Sulfoacetate [cytosol]. sulfoacetate transport via ABC system, encoded by EAE_17265 and EAE_15265 and EAE_17260 and EAE_15270 and EAE_15280.
- H2O [cytosol] + ATP [cytosol] + Maltohexaose [extracellular space] → ADP [cytosol] + Phosphate [cytosol] + H+ [cytosol] + Maltohexaose [cytosol]. maltohexaose transport via ABC system, encoded by (EAE_08400 and EAE_20770 and EAE_06805 and EAE_18945 and EAE_07110) or EAE_08385 or EAE_08380 or EAE_08395 or EAE_08390.
- H+ [extracellular space] + Cyanate [extracellular space] ⇌ H+ [cytosol] + Cyanate [cytosol]. Cyanate transport via proton symport, encoded by EAE_00245.
- H2O [cytosol] + ATP [cytosol] + L-Isoleucine [extracellular space] → ADP [cytosol] + Phosphate [cytosol] + H+ [cytosol] + L-Isoleucine [cytosol]. nonpolar-amino-acid-transporting ATPase (EC 3.6.3.22), encoded by (EAE_19800 and EAE_05480) or (EAE_05515 and EAE_19820) or (EAE_05490 and EAE_19810) or (EAE_19805 and EAE_05485) or (EAE_05495 and EAE_19815).
- H2O [cytosol] + ATP [cytosol] + methanesulfonate [extracellular space] → ADP [cytosol] + Phosphate [cytosol] + H+ [cytosol] + methanesulfonate [cytosol]. methanesulfonate transport via ABC system, encoded by EAE_17265 and EAE_15265 and EAE_17260 and EAE_15270 and EAE_15280.
- H2O [cytosol] + ATP [cytosol] + L-Glutamine [extracellular space] → ADP [cytosol] + Phosphate [cytosol] + L-Glutamine [cytosol] + H+ [cytosol]. ATP phosphohydrolase (polar-amino-acid-importing) (EC 3.6.3.21, 7.4.2.1), encoded by EAE_17300 and EAE_14625.
- H2O [cytosol] + ATP [cytosol] + L-Valine [extracellular space] → ADP [cytosol] + Phosphate [cytosol] + H+ [cytosol] + L-Valine [cytosol]. nonpolar-amino-acid-transporting ATPase (EC 3.6.3.22), encoded by (EAE_19800 and EAE_05480) or (EAE_05515 and EAE_19820) or (EAE_05490 and EAE_19810) or (EAE_19805 and EAE_05485) or (EAE_05495 and EAE_19815).
- H+ [extracellular space] + LACT [extracellular space] ⇌ H+ [cytosol] + LACT [cytosol]. Lactose transport via proton symport, encoded by EAE_18470.
- H+ [extracellular space] + L-Rhamnose [extracellular space] ⇌ H+ [cytosol] + L-Rhamnose [cytosol]. L-rhamnose transport via proton symport, encoded by EAE_07510.
- H2O [cytosol] + ATP [cytosol] + Thiamin [extracellular space] → ADP [cytosol] + Phosphate [cytosol] + H+ [cytosol] + Thiamin [cytosol]. thiamine transport via ABC system (EC 7.6.2.p), encoded by EAE_11110 and EAE_11115 and EAE_11120.